Lipid Metabolism in an organism or community that the file does not name
Subsystem of SRR9219868.asm1 (Gibbons-Lab/2021_microbiome_course_data), a genome-scale metabolic model of an organism or community that the file does not name. It holds 8 reactions and 7 genes.
The model file names no subsystems; reactions are grouped by the subsystem or pathway that their identifiers have in BiGG, VMH, KEGG or MetaCyc, so a group may be only a fragment of its pathway.

- Dihydroxyacetone phosphate + H2O → Dihydroxyacetone + Phosphate in the cytosol. Alkaline phosphatase, encoded by k141_149_35.
- ATP + (R)-Glycerate → 3-Phospho-D-glycerate + ADP + H+ in the cytosol. Glycerate kinase, encoded by k141_246_1 or k141_84_26.
- Sn-Glycero-3-phosphocholine + H2O → Choline + Glycerol 3-phosphate + H+ in the extracellular space. Glycerophosphodiester phosphodiesterase (Glycerophosphocholine), encoded by k141_105_53 or k141_195_107.
- Glycerophosphoglycerol + H2O → Glycerol 3-phosphate + Glycerol + H+ in the extracellular space. Glycerophosphodiester phosphodiesterase (Glycerophosphoethanolamine), encoded by k141_105_53 or k141_195_107.
- Glycerophosphoserine + H2O → Glycerol 3-phosphate + H+ + L-Serine in the extracellular space. Glycerophosphodiester phosphodiesterase (Glycerophosphoserine), encoded by k141_105_53 or k141_195_107.
- Glycerophosphoglycerol [extracellular space] + H2O [cytosol] → Glycerol 3-phosphate [cytosol] + Glycerol [cytosol] + H+ [cytosol]. Glycerophosphodiester phosphodiesterase (Glycerophosphoglycerol), encoded by k141_105_53 or k141_195_107.
- ATP + Glycerol → ADP + Glycerol 3-phosphate + H+ in the cytosol. Glycerol kinase (reversible), encoded by k141_6_28.
- H2O + NAD+ ⇌ AMP + NMN + 2 H+ in the cytosol. NAD diphosphatase, peroxisomal, encoded by k141_231_8.

Genes: k141_149_35, k141_246_1, k141_84_26, k141_6_28, k141_105_53, k141_195_107, k141_231_8